Glycolysis / Gluconeogenesis in an organism or community that the file does not name
Subsystem of mut-medium (babakml/FBA_perturbation), a genome-scale metabolic model of an organism or community that the file does not name. It holds 14 reactions and 25 genes.
The model file names no subsystems; reactions are grouped by the subsystem or pathway that their identifiers have in BiGG, VMH, KEGG or MetaCyc, so a group may be only a fragment of its pathway.

- L-Lactate + NAD+ <-> Pyruvate + H+ + NADH in the cytosol. L-lactate dehydrogenase (EC 1.1.1.27), encoded by EF0641 or EF0255.
- Pyruvate + NAD+ + CoA -> Acetyl-CoA + CO2 + NADH in the cytosol. pyruvate dehydrogenase (EC 1.2.1.51), encoded by EF1353 and EF1354 and EF1355 and EF1356.
- ATP + D-Glucose -> D-Glucose 6-phosphate + ADP + H+ in the cytosol. hexokinase (D-glucose:ATP) (EC 2.7.1.2), encoded by EF2788.
- D-Glucose 6-phosphate <-> D-Fructose 6-phosphate in the cytosol. glucose-6-phosphate isomerase (EC 5.3.1.9), encoded by EF1416.
- D-Fructose 6-phosphate <-> Dihydroxyacetone + Glyceraldehyde 3-phosphate in the cytosol. fructose 6-phosphate aldolase (EC 4.1.2), encoded by EF3304.
- Dihydroxyacetone phosphate <-> Glyceraldehyde 3-phosphate in the cytosol. triose-phosphate isomerase (EC 5.3.1.1), encoded by EF1962.
- Phosphate + Glyceraldehyde 3-phosphate + NAD+ <-> 3-Phospho-D-glyceroyl phosphate + H+ + NADH in the cytosol. glyceraldehyde-3-phosphate dehydrogenase (NAD) (EC 1.2.1.12), encoded by EF1526 or EF1964.
- 3-Phospho-D-glyceroyl phosphate + ADP <-> ATP + 3-Phospho-D-glycerate in the cytosol. phosphoglycerate kinase (EC 2.7.2.3), encoded by EF1963.
- 3-Phospho-D-glycerate <-> D-Glycerate 2-phosphate in the cytosol. phosphoglycerate mutase (EC 5.4.2.1), encoded by EF0195 or EF2664 or EF2433 or EF2982 or EF0273.
- D-Glycerate 2-phosphate <-> H2O + Phosphoenolpyruvate in the cytosol. enolase (EC 4.2.1.11), encoded by EF1961.
- Phosphoenolpyruvate + H+ + ADP -> Pyruvate + ATP in the cytosol. pyruvate kinase (EC 2.7.1.40), encoded by EF1046.
- D-Fructose 1,6-bisphosphate <-> Glyceraldehyde 3-phosphate + Dihydroxyacetone phosphate in the cytosol. fructose-bisphosphate aldolase (EC 4.1.2.13), encoded by EF1167.
- ATP + D-Fructose 6-phosphate -> ADP + H+ + D-Fructose 1,6-bisphosphate in the cytosol. phosphofructokinase (EC 2.7.1.11), encoded by EF1045 or EF2265.
- D-Glyceraldehyde + H2O + NAD+ -> glyc_R + 2 H+ + NADH in the cytosol. aldehyde dehydrogenase (D-glyceraldehyde, NAD) (EC 1.2.1.3), encoded by EF0253 or EF0900.

Genes: EF1353, EF1354, EF1355, EF1356, EF1962, EF1961, EF0195, EF2664, EF2433, EF2982, EF0273, EF1963, EF1416, EF3304, EF0641, EF0255, EF1526, EF1964, EF1046, EF2788, EF1045, EF2265, EF1167, EF0253, EF0900